One subsystem of Lactobacillus paracasei subsp. paracasei Lpp7 (Tjmoutinho/Lactobacillus), a genome-scale metabolic model of Lacticaseibacillus paracasei subsp. paracasei Lpp7: 11 reactions and 9 genes.
The model file names no subsystems; reactions are grouped by the subsystem or pathway that their identifiers have in BiGG, VMH, KEGG or MetaCyc, so a group may be only a fragment of its pathway.

reaction | equation | compartment | EC | gene rule | PMID
CoA:apo-[acyl-carrier-protein] pantetheinephosphotransferase | CoA + apo-ACP <=> Adenosine 3-5-bisphosphate + ACP | cytosol | 2.7.8.-, 2.7.8.7 | 1256200_._3_._peg_._299 | -
ATP:pantothenate 4'-phosphotransferase | ATP + PAN <=> ADP + H+ + 4-phosphopantothenate | cytosol | 2.7.1.33 | (1256200_._3_._peg_._2531 or 1256200_._3_._peg_._2532) or (1256200_._3_._peg_._2531 or 1256200_._3_._peg_._2532) | -
(R)-4'-Phosphopantothenate:L-cysteine ligase | CTP + L-Cysteine + 4-phosphopantothenate => PPi + CMP + 2 H+ + (R)-4'-Phosphopantothenoyl-L-cysteine | cytosol | 6.3.2.5 | 1256200_._3_._peg_._413 or 1256200_._3_._peg_._414 | -
ATP:pantothenate 4'-phosphotransferase | ATP + N-Pantothenoylcysteine <=> ADP + H+ + (R)-4'-Phosphopantothenoyl-L-cysteine | cytosol | 2.7.1.33 | 1256200_._3_._peg_._2531 or 1256200_._3_._peg_._2532 | -
N-[(R)-4'-Phosphopantothenoyl]-L-cysteine carboxy-lyase | H+ + (R)-4'-Phosphopantothenoyl-L-cysteine => CO2 + Phosphopantetheine | cytosol | 4.1.1.36 | (1256200_._3_._peg_._413 or 1256200_._3_._peg_._414) and (1256200_._3_._peg_._413 or 1256200_._3_._peg_._414) | -
ATP:pantetheine-4'-phosphate adenylyltransferase | ATP + Phosphopantetheine <=> PPi + Dephospho-CoA | cytosol | 2.7.7.3 | 1256200_._3_._peg_._2371 | -
ATP:dephospho-CoA 3'-phosphotransferase | ATP + Dephospho-CoA => ADP + CoA + H+ | cytosol | 2.7.1.24 | 1256200_._3_._peg_._9 | -
ATP:pantothenate 4'-phosphotransferase | ATP + Pantetheine <=> ADP + H+ + Phosphopantetheine | cytosol | 2.7.1.33, 2.7.1.34 | 1256200_._3_._peg_._2531 or 1256200_._3_._peg_._2532 | -
(R)-4'-Phosphopantothenate:L-cysteine ligase | ATP + L-Cysteine + 4-phosphopantothenate => PPi + AMP + 2 H+ + (R)-4'-Phosphopantothenoyl-L-cysteine | cytosol | 6.3.2.5, 6.3.2.51 | 1256200_._3_._peg_._413 or 1256200_._3_._peg_._414 | -
(R)-Pantoate:NADP+ 2-oxidoreductase | NADP + Pantoate <=> NADPH + H+ + 2-Dehydropantoate | cytosol | 1.1.1.169 | 1256200_._3_._peg_._1496 or 1256200_._3_._peg_._1496 | -
5,10-Methylenetetrahydrofolate:3-methyl-2-oxobutanoate hydroxymethyltransferase | H2O + 3-Methyl-2-oxobutanoate + 5-10-Methylenetetrahydrofolate <=> Tetrahydrofolate + 2-Dehydropantoate | cytosol | 2.1.2.11 | 1256200_._3_._peg_._801 | -

Genes: 1256200_._3_._peg_._413, 1256200_._3_._peg_._414, 1256200_._3_._peg_._9, 1256200_._3_._peg_._2371, 1256200_._3_._peg_._299, 1256200_._3_._peg_._2531, 1256200_._3_._peg_._2532, 1256200_._3_._peg_._1496, 1256200_._3_._peg_._801

Subsystem: Pantothenate and CoA biosynthesis